One subsystem of iCTH665 (maranasgroup/iCTH669), a genome-scale metabolic model of an organism or community that the file does not name: 56 reactions and 82 genes.
The model file names no subsystems; reactions are grouped by the subsystem or pathway that their identifiers have in BiGG, VMH, KEGG or MetaCyc, so a group may be only a fragment of its pathway.

- H2S_c [cytosol] <-> H2S_e [extracellular space]. H2s transport (diffusion), no gene assigned.
- S S 2 3 Butanediol c [cytosol] <-> S S 2 3 Butanediol e [extracellular space]. meso-Butanediol transport via passive diffusion, no gene assigned.
- BDOH_c [cytosol] <-> BDOH_e [extracellular space]. (R,R)-Butanediol transport via passive diffusion, no gene assigned.
- 5 Oxoproline c [cytosol] <-> 5 Oxoproline e [extracellular space]. Pyroglutamate transport via passive diffusion, no gene assigned.
- Phosphate_e [extracellular space] -> Phosphate_c [cytosol]. inorganic phosphate transporter, encoded by GenBank_phosphate_transporter_Clo1313_0551.
- ATP_c [cytosol] + H2O_c [cytosol] + L Alanine e [extracellular space] <-> L Alanine c [cytosol] + H plus c [cytosol] + Phosphate_c [cytosol] + ADP_c [cytosol]. L alanine reversible transport via abc system, encoded by GenBank_spermidine/putrescine_ABC_transporter_ATPase_subunit_Clo1313_1472 or GenBank_binding__protein__dependent_transport_systems_inner_membrane_component_Clo1313_1473 or GenBank_binding__protein__dependent_transport_systems_inner_membrane_component_Clo1313_1474.
- ATP_c [cytosol] + H2O_c [cytosol] + L Glutamate e [extracellular space] <-> ADP_c [cytosol] + H plus c [cytosol] + L Glutamate c [cytosol] + Phosphate_c [cytosol]. L glutamate transport via ABC system (EC 3.6.3.21), encoded by GenBank_polar_amino_acid_ABC_transporter,_inner_membrane_subunit_Clo1313_0794 or GenBank_polar_amino_acid_ABC_transporter,_inner_membrane_subunit_Clo1313_2953 or GenBank_ABC_transporter_related_protein_Clo1313_0795 or GenBank_ABC_transporter_related_protein_Clo1313_2954.
- L Glutamine e [extracellular space] + ATP_c [cytosol] + H2O_c [cytosol] <-> L Glutamine c [cytosol] + Phosphate_c [cytosol] + ADP_c [cytosol] + H plus c [cytosol]. L glutamine transport via ABC system (EC 3.6.3.21), encoded by GenBank_urea_ABC_transporter,_ATP__binding_protein_UrtD_Clo1313_2494 or GenBank_ABC_transporter_related_protein_Clo1313_0833 or GenBank_urea_ABC_transporter,_ATP__binding_protein_UrtE_Clo1313_2493.
- ATP_c [cytosol] + H2O_c [cytosol] + L Leucine e [extracellular space] <-> Phosphate_c [cytosol] + ADP_c [cytosol] + H plus c [cytosol] + L Leucine c [cytosol]. L leucinereversible transport via abc system, encoded by GenBank_inner__membrane_translocator_Clo1313_0079 or GenBank_inner__membrane_translocator_Clo1313_2347 or GenBank_ABC_transporter_related_protein_Clo1313_2472.
- ATP_c [cytosol] + H2O_c [cytosol] + L Phenylalanine e [extracellular space] <-> Phosphate_c [cytosol] + ADP_c [cytosol] + H plus c [cytosol] + L Phenylalanine c [cytosol]. L phenylalanine reversible transport via abc system, encoded by GenBank_polar_amino_acid_ABC_transporter,_inner_membrane_subunit_Clo1313_0794 or GenBank_ABC_transporter_related_protein_Clo1313_0795 or GenBank_polar_amino_acid_ABC_transporter,_inner_membrane_subunit_Clo1313_2953.
- ATP_c [cytosol] + H2O_c [cytosol] + L Proline e [extracellular space] <-> Phosphate_c [cytosol] + ADP_c [cytosol] + H plus c [cytosol] + L Proline c [cytosol]. L proline ABC type transporter, encoded by GenBank_spermidine/putrescine_ABC_transporter_ATPase_subunit_Clo1313_1472 or GenBank_binding__protein__dependent_transport_systems_inner_membrane_component_Clo1313_1473 or GenBank_binding__protein__dependent_transport_systems_inner_membrane_component_Clo1313_1474.
- ATP_c [cytosol] + H2O_c [cytosol] + Formate_e [extracellular space] <-> Phosphate_c [cytosol] + ADP_c [cytosol] + H plus c [cytosol] + Formate_c [cytosol]. Formate transport in via abc system, no gene assigned.
- ATP_c [cytosol] + H2O_c [cytosol] + L Lactate e [extracellular space] <-> Phosphate_c [cytosol] + ADP_c [cytosol] + H plus c [cytosol] + L Lactate c [cytosol]. L-lactate transport via abc type transporter, no gene assigned.
- ATP_c [cytosol] + H2O_c [cytosol] + Pyruvate_e [extracellular space] <-> Phosphate_c [cytosol] + ADP_c [cytosol] + H plus c [cytosol] + Pyruvate_c [cytosol]. Pyruvate transport via abc-type transporter, no gene assigned.
- ATP_c [cytosol] + H2O_c [cytosol] + L Malate e [extracellular space] <-> Phosphate_c [cytosol] + ADP_c [cytosol] + H plus c [cytosol] + L Malate c [cytosol]. D malate transport via abc system, no gene assigned.
- ATP_c [cytosol] + H2O_c [cytosol] + Fumarate_e [extracellular space] <-> Phosphate_c [cytosol] + ADP_c [cytosol] + H plus c [cytosol] + Fumarate_c [cytosol]. Fumarate reversible transport via abc system, no gene assigned.
- ATP_c [cytosol] + H2O_c [cytosol] + Ribose_e [extracellular space] <-> ADP_c [cytosol] + H plus c [cytosol] + Ribose_c [cytosol] + Phosphate_c [cytosol]. Ribose transport via abc system (EC 7.5.2.7), encoded by GenBank_ABC_transporter_related_protein_Clo1313_0078 or GenBank_ABC_transporter_related_protein_Clo1313_1830.
- ATP_c [cytosol] + H2O_c [cytosol] + L Valine e [extracellular space] <-> ADP_c [cytosol] + H plus c [cytosol] + L Valine c [cytosol] + Phosphate_c [cytosol]. polar amino acid transport system via abc system (valine) (EC 7.4.2.1), encoded by GenBank_ABC_transporter_related_protein_Clo1313_0795 or GenBank_ABC_transporter_related_protein_Clo1313_2954.
- ATP_c [cytosol] + H2O_c [cytosol] + L Aspartate e [extracellular space] <-> ADP_c [cytosol] + H plus c [cytosol] + L Aspartate c [cytosol] + Phosphate_c [cytosol]. polar amino acid transport system via abc system (aspartate) (EC 7.4.2.1), encoded by GenBank_ABC_transporter_related_protein_Clo1313_0795 or GenBank_ABC_transporter_related_protein_Clo1313_2954.
- ATP_c [cytosol] + H2O_c [cytosol] + L Isoleucine e [extracellular space] <-> ADP_c [cytosol] + H plus c [cytosol] + L Isoleucine c [cytosol] + Phosphate_c [cytosol]. polar amino acid transport system via abc system (isoleucine) (EC 7.4.2.1), encoded by GenBank_ABC_transporter_related_protein_Clo1313_0795 or GenBank_ABC_transporter_related_protein_Clo1313_2954.
- ATP_c [cytosol] + H2O_c [cytosol] + Spermidine_e [extracellular space] <-> ADP_c [cytosol] + H plus c [cytosol] + Spermidine_c [cytosol] + Phosphate_c [cytosol]. spermidine/putrescine transport system via abc system (spermidine) (EC 7.6.2.11), encoded by GenBank_spermidine/putrescine_ABC_transporter_ATPase_subunit_Clo1313_1472.
- ATP_c [cytosol] + H2O_c [cytosol] + Putrescine_e [extracellular space] <-> ADP_c [cytosol] + H plus c [cytosol] + Putrescine_c [cytosol] + Phosphate_c [cytosol]. spermidine/putrescine transport system via abc system (putrescine) (EC 7.6.2.11), encoded by GenBank_spermidine/putrescine_ABC_transporter_ATPase_subunit_Clo1313_1472.
- ATP_c [cytosol] + H2O_c [cytosol] + D Methionine e [extracellular space] <-> ADP_c [cytosol] + H plus c [cytosol] + D Methionine c [cytosol] + Phosphate_c [cytosol]. d-methionine transport system via abc system (EC 7.6.2.11), encoded by GenBank_spermidine/putrescine_ABC_transporter_ATPase_subunit_Clo1313_1472.
- ATP_c [cytosol] + H2O_c [cytosol] + adenosylcobalamine aka vitain b12 aka coenzyme b12 aka Cobamamide [extracellular space] <-> ADP_c [cytosol] + H plus c [cytosol] + adenosylcobalamine aka vitain b12 aka coenzyme b12 [cytosol] + Phosphate_c [cytosol]. cobalamin transport system via abc system (EC 7.6.2.8), encoded by GenBank_ABC_transporter_related_protein_Clo1313_2426.
- ATP_c [cytosol] + H2O_c [cytosol] + L Histidine e [extracellular space] <-> ADP_c [cytosol] + H plus c [cytosol] + L Histidine c [cytosol] + Phosphate_c [cytosol]. arginine/lysine/histidine transporter system via abc system (histidine) (EC 7.4.2.1), encoded by GenBank_ABC_transporter_related_protein_Clo1313_0795 or GenBank_ABC_transporter_related_protein_Clo1313_2954.
- ATP_c [cytosol] + H2O_c [cytosol] + Adenine_e [extracellular space] <-> ADP_c [cytosol] + H plus c [cytosol] + Adenine_c [cytosol] + Phosphate_c [cytosol]. general nucleoside transporter system via abc system (adenosine), encoded by GenBank_ABC_transporter_related_protein_Clo1313_2345 and GenBank_inner__membrane_translocator_Clo1313_2346 and GenBank_inner__membrane_translocator_Clo1313_2347.
- ATP_c [cytosol] + H2O_c [cytosol] + Cytidine_e [extracellular space] <-> ADP_c [cytosol] + H plus c [cytosol] + Cytidine_c [cytosol] + Phosphate_c [cytosol]. general nucleoside transporter system via abc system (cytidine), encoded by GenBank_ABC_transporter_related_protein_Clo1313_2345 and GenBank_inner__membrane_translocator_Clo1313_2346 and GenBank_inner__membrane_translocator_Clo1313_2347.
- ATP_c [cytosol] + H2O_c [cytosol] + Uridine_e [extracellular space] <-> ADP_c [cytosol] + H plus c [cytosol] + Uridine_c [cytosol] + Phosphate_c [cytosol]. general nucleoside transporter system via abc system (uridine), encoded by GenBank_ABC_transporter_related_protein_Clo1313_2345 and GenBank_inner__membrane_translocator_Clo1313_2346 and GenBank_inner__membrane_translocator_Clo1313_2347.
- ATP_c [cytosol] + H2O_c [cytosol] + Guanosine_e [extracellular space] <-> ADP_c [cytosol] + H plus c [cytosol] + Guanosine_c [cytosol] + Phosphate_c [cytosol]. general nucleoside transporter system via abc system (guanosine), encoded by GenBank_ABC_transporter_related_protein_Clo1313_2345 and GenBank_inner__membrane_translocator_Clo1313_2346 and GenBank_inner__membrane_translocator_Clo1313_2347.
- ATP_c [cytosol] + H2O_c [cytosol] + Thymidine_e [extracellular space] <-> ADP_c [cytosol] + H plus c [cytosol] + Thymidine_c [cytosol] + Phosphate_c [cytosol]. general nucleoside transporter system via abc system (thymidine), encoded by GenBank_ABC_transporter_related_protein_Clo1313_2345 and GenBank_inner__membrane_translocator_Clo1313_2346 and GenBank_inner__membrane_translocator_Clo1313_2347.
- ADP_c [cytosol] + H plus c [cytosol] + Acetate_c [cytosol] + Phosphate_c [cytosol] -> ATP_c [cytosol] + H2O_c [cytosol] + Acetate_e [extracellular space]. Acetate reversible transport via abc system, no gene assigned.
- ATP_c [cytosol] + H2O_c [cytosol] + NH3_e [extracellular space] -> ADP_c [cytosol] + H plus c [cytosol] + NH3_c [cytosol] + Phosphate_c [cytosol]. Ammonia uptake via abc system, encoded by GenBank_glycoside_hydrolase_family_9_Clo1313_1396.
- Thiamin_e [extracellular space] + ATP_c [cytosol] + H2O_c [cytosol] <-> ADP_c [cytosol] + H plus c [cytosol] + Phosphate_c [cytosol] + Thiamin_c [cytosol]. Energy coupling factor transporter for thiamine, encoded by GenBank_cobalt_transport_protein_Clo1313_0488 and (GenBank_hypothetical_protein_Clo1313_0530 or GenBank_methyl__accepting_chemotaxis_sensory_transducer_Clo1313_0707 or GenBank_transcriptional_repressor,_CopY_family_Clo1313_2485) and (GenBank_Cobalt_ATP__binding_cassette__like_protein_Clo1313_0476 or GenBank_ABC_transporter_related_protein_Clo1313_0487).
- Niacin_e [extracellular space] + ATP_c [cytosol] + H2O_c [cytosol] <-> ADP_c [cytosol] + H plus c [cytosol] + Phosphate_c [cytosol] + Niacin_c [cytosol]. Energy coupling factor transporter for niacin, encoded by GenBank_cobalt_transport_protein_Clo1313_0488 and (GenBank_hypothetical_protein_Clo1313_0530 or GenBank_methyl__accepting_chemotaxis_sensory_transducer_Clo1313_0707 or GenBank_transcriptional_repressor,_CopY_family_Clo1313_2485) and (GenBank_Cobalt_ATP__binding_cassette__like_protein_Clo1313_0476 or GenBank_ABC_transporter_related_protein_Clo1313_0487).
- R-pantothenate [extracellular space] + ATP_c [cytosol] + H2O_c [cytosol] <-> ADP_c [cytosol] + H plus c [cytosol] + Phosphate_c [cytosol] + R-pantothenate [cytosol]. Energy coupling factor transporter for pantothenate, encoded by GenBank_cobalt_transport_protein_Clo1313_0488 and (GenBank_hypothetical_protein_Clo1313_0530 or GenBank_methyl__accepting_chemotaxis_sensory_transducer_Clo1313_0707 or GenBank_transcriptional_repressor,_CopY_family_Clo1313_2485) and (GenBank_Cobalt_ATP__binding_cassette__like_protein_Clo1313_0476 or GenBank_ABC_transporter_related_protein_Clo1313_0487).
- Riboflavin_e [extracellular space] + ATP_c [cytosol] + H2O_c [cytosol] <-> ADP_c [cytosol] + H plus c [cytosol] + Phosphate_c [cytosol] + Riboflavin_c [cytosol]. Energy coupling factor transporter for riboflavin, encoded by GenBank_cobalt_transport_protein_Clo1313_0488 and (GenBank_hypothetical_protein_Clo1313_0530 or GenBank_methyl__accepting_chemotaxis_sensory_transducer_Clo1313_0707 or GenBank_transcriptional_repressor,_CopY_family_Clo1313_2485) and (GenBank_Cobalt_ATP__binding_cassette__like_protein_Clo1313_0476 or GenBank_ABC_transporter_related_protein_Clo1313_0487).
- 2 Reducedferredoxin_c [cytosol] + 3 H plus c [cytosol] -> 2 Oxidizedferredoxin_c [cytosol] + hydrogen gas [cytosol] + H plus e [extracellular space]. (FeFe)-hydrogenase, ferredoxin dependent, membrane-bound (EC 1.12.7.2, 1.12.99.-), encoded by GenBank_hydrogenase_expression/formation_protein_HypE_Clo1313_0564 or GenBank_hydrogenase_expression/formation_protein_HypD_Clo1313_0565 or GenBank_hydrogenase_assembly_chaperone_hypC/hupF_Clo1313_0566 or GenBank_NiFe_hydrogenase_maturation_protein_HypF_Clo1313_0567 or GenBank_hydrogenase_accessory_protein_HypB_Clo1313_0568 or GenBank_hydrogenase_expression/synthesis_HypA_Clo1313_0569 or GenBank_4Fe__4S_ferredoxin_iron__sulfur_binding_domain__containing_protein_Clo1313_0570 or GenBank_NADH__ubiquinone_oxidoreductase_chain_49kDa_Clo1313_0571 or GenBank_ech_hydrogenase,_subunit_EchD,_putative_Clo1313_0572 or GenBank_NADH_ubiquinone_oxidoreductase_20_kDa_subunit_Clo1313_0573 or GenBank_respiratory__chain_NADH_dehydrogenase_subunit_1_Clo1313_0574 or GenBank_NADH/Ubiquinone/plastoquinone_complex_I_Clo1313_0575 or GenBank_hydrogenase,_Fe__only_Clo1313_1881 or GenBank_hydrogenase,_Fe__only_Clo1313_1791.
- 2 Reducedferredoxin_c [cytosol] + 2 H plus c [cytosol] + NAD_c [cytosol] <-> 2 Oxidizedferredoxin_c [cytosol] + H plus e [extracellular space] + NADH_c [cytosol]. Ferredoxin:NAD oxidoreductase (membrane bound) (EC 1.18.1.3), encoded by GenBank_electron_transport_complex,_RnfABCDGE_type,_C_subunit_Clo1313_0061 or GenBank_electron_transport_complex,_RnfABCDGE_type,_D_subunit_Clo1313_0062 or GenBank_electron_transport_complex,_RnfABCDGE_type,_G_subunit_Clo1313_0063 or GenBank_electron_transport_complex,_RnfABCDGE_type,_E_subunit_Clo1313_0064 or GenBank_electron_transport_complex,_RnfABCDGE_type,_A_subunit_Clo1313_0065 or GenBank_electron_transport_complex,_RnfABCDGE_type,_B_subunit_Clo1313_0066.
- K plus e [extracellular space] + H plus c [cytosol] <-> K plus c [cytosol] + H plus e [extracellular space]. potassium/proton antiport, encoded by GenBank_sodium/hydrogen_exchanger_Clo1313_0346.
- hydrogen gas [cytosol] <-> H2_e [extracellular space]. Hydrogen transport, no gene assigned.
- ATP_c [cytosol] + CELB_e [extracellular space] + H2O_c [cytosol] -> ADP_c [cytosol] + CELB_c [cytosol] + H plus c [cytosol] + Phosphate_c [cytosol]. Oligo-cellulose (2) transport via ABC system, encoded by GenBank_binding__protein__dependent_transport_systems_inner_membrane_component_Clo1313_1196 or GenBank_extracellular_solute__binding_protein_family_1_Clo1313_2786 or GenBank_ABC_transporter_related_protein_Clo1313_2554 or GenBank_hypothetical_protein_Clo1313_0077 or GenBank_periplasmic_binding_protein/LacI_transcriptional_regulator_Clo1313_1828.
- ATP_c [cytosol] + Cellotriose_e [extracellular space] + H2O_c [cytosol] -> ADP_c [cytosol] + Cellotriose_c [cytosol] + H plus c [cytosol] + Phosphate_c [cytosol]. Oligo-cellulose (3) transport via ABC system, encoded by GenBank_binding__protein__dependent_transport_systems_inner_membrane_component_Clo1313_1196 or GenBank_periplasmic_binding_protein/LacI_transcriptional_regulator_Clo1313_1828 or GenBank_hypothetical_protein_Clo1313_0077 or GenBank_extracellular_solute__binding_protein_family_1_Clo1313_2786 or GenBank_extracellular_solute__binding_protein_family_1_Clo1313_1194.
- ATP_c [cytosol] + Cellotetraose_e [extracellular space] + H2O_c [cytosol] -> ADP_c [cytosol] + Cellotetraose_c [cytosol] + H plus c [cytosol] + Phosphate_c [cytosol]. Oligo-cellulose (4) transport via ABC system, encoded by GenBank_binding__protein__dependent_transport_systems_inner_membrane_component_Clo1313_1196 or GenBank_hypothetical_protein_Clo1313_0077 or GenBank_extracellular_solute__binding_protein_family_1_Clo1313_2786 or GenBank_extracellular_solute__binding_protein_family_1_Clo1313_1194.
- ATP_c [cytosol] + Cellopentaose_e [extracellular space] + H2O_c [cytosol] -> ADP_c [cytosol] + Cellopentaose_c [cytosol] + H plus c [cytosol] + Phosphate_c [cytosol]. Oligo-cellulose (5) transport via ABC system, encoded by GenBank_binding__protein__dependent_transport_systems_inner_membrane_component_Clo1313_1196 or GenBank_hypothetical_protein_Clo1313_0077 or GenBank_extracellular_solute__binding_protein_family_1_Clo1313_2786 or GenBank_extracellular_solute__binding_protein_family_1_Clo1313_1194.
- ATP_c [cytosol] + Cellohexaose_e [extracellular space] + H2O_c [cytosol] -> ADP_c [cytosol] + Cellohexaose_c [cytosol] + H plus c [cytosol] + Phosphate_c [cytosol]. Oligo-cellulose (6) transport via ABC system, encoded by GenBank_binding__protein__dependent_transport_systems_inner_membrane_component_Clo1313_1196 or GenBank_hypothetical_protein_Clo1313_0077 or GenBank_extracellular_solute__binding_protein_family_1_Clo1313_2786 or GenBank_extracellular_solute__binding_protein_family_1_Clo1313_1194.
- ATP_c [cytosol] + H2O_c [cytosol] + Urea_e [extracellular space] -> ADP_c [cytosol] + H plus c [cytosol] + Phosphate_c [cytosol] + Urea_c [cytosol]. Urea transport via ABC system, encoded by GenBank_urea_ABC_transporter,_permease_protein_UrtC_Clo1313_2495 or GenBank_urea_ABC_transporter,_ATP__binding_protein_UrtD_Clo1313_2494 or GenBank_urea_ABC_transporter,_urea_binding_protein_Clo1313_2497 or GenBank_urea_ABC_transporter,_permease_protein_UrtB_Clo1313_2496 or GenBank_urea_ABC_transporter,_ATP__binding_protein_UrtE_Clo1313_2493.
- ATP_c [cytosol] + H2O_c [cytosol] + Mg_e [extracellular space] -> ADP_c [cytosol] + H plus c [cytosol] + Mg_c [cytosol] + Phosphate_c [cytosol]. Magnesium transport via ABC system (EC 3.6.3.2), encoded by GenBank_NLPA_lipoprotein_Clo1313_2321 or GenBank_Mg2_transporter_protein_CorA_family_protein_Clo1313_2888 or GenBank_amino_acid_adenylation_domain_protein_Clo1313_2577 or GenBank_extracellular_solute__binding_protein_family_3_Clo1313_0391 or GenBank_magnesium_transporter_Clo1313_2610.
- ATP_c [cytosol] + H2O_c [cytosol] + Sulfate_e [extracellular space] -> ADP_c [cytosol] + H plus c [cytosol] + Phosphate_c [cytosol] + Sulfate_c [cytosol]. Sulfate transport via ABC system (EC 3.6.3.25), encoded by GenBank_spermidine/putrescine_ABC_transporter_ATPase_subunit_Clo1313_1472 or GenBank_ABC_transporter_related_protein_Clo1313_2338 or GenBank_extracellular_solute__binding_protein_family_3_Clo1313_2336 or GenBank_sulfate_ABC_transporter,_periplasmic_sulfate__binding_protein_Clo1313_0114 or GenBank_sulfate_ABC_transporter,_inner_membrane_subunit_CysT_Clo1313_0115 or GenBank_sulfate_ABC_transporter,_inner_membrane_subunit_CysW_Clo1313_0116 or GenBank_sulfate_ABC_transporter,_ATPase_subunit_Clo1313_0117.
- ATP_c [cytosol] + H2O_c [cytosol] + Phosphate_e [extracellular space] -> ADP_c [cytosol] + H plus c [cytosol] + 2 Phosphate_c [cytosol]. Phosphate transport via ABC system (EC 3.6.3.27), encoded by GenBank_putative_phosphate_transport_regulator_Clo1313_0552.
- ATP_c [cytosol] + iron ion (3+ charge) [extracellular space] + H2O_c [cytosol] -> ADP_c [cytosol] + Iron (Fe3+) [cytosol] + H plus c [cytosol] + Phosphate_c [cytosol]. Iron (III) transport via ABC system (EC 3.6.3.30), encoded by GenBank_ABC_transporter_related_protein_Clo1313_2426 or GenBank_excinuclease_ABC,_A_subunit_Clo1313_1916 or GenBank_ABC_transporter_related_protein_Clo1313_0378 or GenBank_oligopeptide/dipeptide_ABC_transporter,_ATPase_subunit_Clo1313_0511 or GenBank_ABC_transporter_related_protein_Clo1313_1689 or GenBank_ABC__3_protein_Clo1313_1688 or GenBank_sulfate_ABC_transporter,_ATPase_subunit_Clo1313_0117 or GenBank_ABC_transporter_related_protein_Clo1313_2472 or GenBank_periplasmic_solute_binding_protein_Clo1313_1690 or GenBank_ABC_transporter_related_protein_Clo1313_0833 or GenBank_Cobalt_ATP__binding_cassette__like_protein_Clo1313_0476 or GenBank_S__layer_domain__containing_protein_Clo1313_0084 or GenBank_extracellular_solute__binding_protein_family_3_Clo1313_0391.
- ATP_c [cytosol] + H2O_c [cytosol] + Na plus e [extracellular space] -> Na plus c [cytosol] + Phosphate_c [cytosol] + ADP_c [cytosol] + H plus c [cytosol]. Sodium transport via ABC system, encoded by GenBank_ABC_transporter_transmembrane_region_Clo1313_1824 or GenBank_oligopeptide/dipeptide_ABC_transporter,_ATPase_subunit_Clo1313_0512.
- ATP_c [cytosol] + L Fucose c [extracellular space] + H2O_c [cytosol] -> ADP_c [cytosol] + L Fucose c [cytosol] + H plus c [cytosol] + Phosphate_c [cytosol]. Fucose transport via ABC system, encoded by (GenBank_extracellular_solute__binding_protein_family_1_Clo1313_1167 or GenBank_extracellular_solute__binding_protein_family_1_Clo1313_1194 or GenBank_extracellular_solute__binding_protein_family_1_Clo1313_2786 or GenBank_extracellular_solute__binding_protein_family_1_Clo1313_2628) and (GenBank_binding__protein__dependent_transport_systems_inner_membrane_component_Clo1313_1195 or GenBank_binding__protein__dependent_transport_systems_inner_membrane_component_Clo1313_1196 or GenBank_binding__protein__dependent_transport_systems_inner_membrane_component_Clo1313_2784 or GenBank_binding__protein__dependent_transport_systems_inner_membrane_component_Clo1313_2783) and GenBank_ABC_transporter_related_protein_Clo1313_2554.
- ATP_c [cytosol] + D Glucose c [extracellular space] + H2O_c [cytosol] -> ADP_c [cytosol] + D Glucose c [cytosol] + H plus c [cytosol] + Phosphate_c [cytosol]. D-Glucose transport via ABC system (EC 3.6.3.17), encoded by (GenBank_extracellular_solute__binding_protein_family_1_Clo1313_1167 or GenBank_extracellular_solute__binding_protein_family_1_Clo1313_1194 or GenBank_extracellular_solute__binding_protein_family_1_Clo1313_2786 or GenBank_extracellular_solute__binding_protein_family_1_Clo1313_2628) and (GenBank_binding__protein__dependent_transport_systems_inner_membrane_component_Clo1313_1195 or GenBank_binding__protein__dependent_transport_systems_inner_membrane_component_Clo1313_1196 or GenBank_binding__protein__dependent_transport_systems_inner_membrane_component_Clo1313_2784 or GenBank_binding__protein__dependent_transport_systems_inner_membrane_component_Clo1313_2783) and GenBank_ABC_transporter_related_protein_Clo1313_2554.
- ATP_c [cytosol] + H2O_c [cytosol] + Sorbitol_c [extracellular space] -> ADP_c [cytosol] + H plus c [cytosol] + Phosphate_c [cytosol] + Sorbitol_c [cytosol]. Sorbitol transport via ABC system, encoded by (GenBank_extracellular_solute__binding_protein_family_1_Clo1313_1167 or GenBank_extracellular_solute__binding_protein_family_1_Clo1313_1194 or GenBank_extracellular_solute__binding_protein_family_1_Clo1313_2786 or GenBank_extracellular_solute__binding_protein_family_1_Clo1313_2628) and (GenBank_binding__protein__dependent_transport_systems_inner_membrane_component_Clo1313_1195 or GenBank_binding__protein__dependent_transport_systems_inner_membrane_component_Clo1313_1196 or GenBank_binding__protein__dependent_transport_systems_inner_membrane_component_Clo1313_2784 or GenBank_binding__protein__dependent_transport_systems_inner_membrane_component_Clo1313_2783) and GenBank_ABC_transporter_related_protein_Clo1313_2554.
- ATP_c [cytosol] + D Fructose c [extracellular space] + H2O_c [cytosol] -> ADP_c [cytosol] + D Fructose c [cytosol] + H plus c [cytosol] + Phosphate_c [cytosol]. Fructose transport via ABC system (EC 7.5.2.-), encoded by (GenBank_extracellular_solute__binding_protein_family_1_Clo1313_1167 or GenBank_extracellular_solute__binding_protein_family_1_Clo1313_1194 or GenBank_extracellular_solute__binding_protein_family_1_Clo1313_2786 or GenBank_extracellular_solute__binding_protein_family_1_Clo1313_2628) and (GenBank_binding__protein__dependent_transport_systems_inner_membrane_component_Clo1313_1195 or GenBank_binding__protein__dependent_transport_systems_inner_membrane_component_Clo1313_1196 or GenBank_binding__protein__dependent_transport_systems_inner_membrane_component_Clo1313_2784 or GenBank_binding__protein__dependent_transport_systems_inner_membrane_component_Clo1313_2783) and GenBank_ABC_transporter_related_protein_Clo1313_2554.
- Acetate_c [cytosol] -> Acetate_e [extracellular space]. Acetate diffusion, no gene assigned.

Genes: GenBank_hydrogenase_expression/formation_protein_HypE_Clo1313_0564, GenBank_hydrogenase_expression/formation_protein_HypD_Clo1313_0565, GenBank_hydrogenase_assembly_chaperone_hypC/hupF_Clo1313_0566, GenBank_NiFe_hydrogenase_maturation_protein_HypF_Clo1313_0567, GenBank_hydrogenase_accessory_protein_HypB_Clo1313_0568, GenBank_hydrogenase_expression/synthesis_HypA_Clo1313_0569, GenBank_4Fe__4S_ferredoxin_iron__sulfur_binding_domain__containing_protein_Clo1313_0570, GenBank_NADH__ubiquinone_oxidoreductase_chain_49kDa_Clo1313_0571, GenBank_ech_hydrogenase,_subunit_EchD,_putative_Clo1313_0572, GenBank_NADH_ubiquinone_oxidoreductase_20_kDa_subunit_Clo1313_0573, GenBank_respiratory__chain_NADH_dehydrogenase_subunit_1_Clo1313_0574, GenBank_NADH/Ubiquinone/plastoquinone_complex_I_Clo1313_0575, GenBank_hydrogenase,_Fe__only_Clo1313_1881, GenBank_hydrogenase,_Fe__only_Clo1313_1791, GenBank_electron_transport_complex,_RnfABCDGE_type,_C_subunit_Clo1313_0061, GenBank_electron_transport_complex,_RnfABCDGE_type,_D_subunit_Clo1313_0062, GenBank_electron_transport_complex,_RnfABCDGE_type,_G_subunit_Clo1313_0063, GenBank_electron_transport_complex,_RnfABCDGE_type,_E_subunit_Clo1313_0064, GenBank_electron_transport_complex,_RnfABCDGE_type,_A_subunit_Clo1313_0065, GenBank_electron_transport_complex,_RnfABCDGE_type,_B_subunit_Clo1313_0066, GenBank_glycoside_hydrolase_family_9_Clo1313_1396, GenBank_binding__protein__dependent_transport_systems_inner_membrane_component_Clo1313_1196, GenBank_extracellular_solute__binding_protein_family_1_Clo1313_2786, GenBank_ABC_transporter_related_protein_Clo1313_2554, GenBank_hypothetical_protein_Clo1313_0077, GenBank_periplasmic_binding_protein/LacI_transcriptional_regulator_Clo1313_1828, GenBank_extracellular_solute__binding_protein_family_1_Clo1313_1194, GenBank_urea_ABC_transporter,_permease_protein_UrtC_Clo1313_2495, GenBank_urea_ABC_transporter,_ATP__binding_protein_UrtD_Clo1313_2494, GenBank_urea_ABC_transporter,_urea_binding_protein_Clo1313_2497, GenBank_urea_ABC_transporter,_permease_protein_UrtB_Clo1313_2496, GenBank_urea_ABC_transporter,_ATP__binding_protein_UrtE_Clo1313_2493, GenBank_NLPA_lipoprotein_Clo1313_2321, GenBank_Mg2_transporter_protein_CorA_family_protein_Clo1313_2888, GenBank_amino_acid_adenylation_domain_protein_Clo1313_2577, GenBank_extracellular_solute__binding_protein_family_3_Clo1313_0391, GenBank_magnesium_transporter_Clo1313_2610, GenBank_spermidine/putrescine_ABC_transporter_ATPase_subunit_Clo1313_1472, GenBank_ABC_transporter_related_protein_Clo1313_2338, GenBank_extracellular_solute__binding_protein_family_3_Clo1313_2336, GenBank_sulfate_ABC_transporter,_periplasmic_sulfate__binding_protein_Clo1313_0114, GenBank_sulfate_ABC_transporter,_inner_membrane_subunit_CysT_Clo1313_0115, GenBank_sulfate_ABC_transporter,_inner_membrane_subunit_CysW_Clo1313_0116, GenBank_sulfate_ABC_transporter,_ATPase_subunit_Clo1313_0117, GenBank_putative_phosphate_transport_regulator_Clo1313_0552, GenBank_ABC_transporter_related_protein_Clo1313_2426, GenBank_excinuclease_ABC,_A_subunit_Clo1313_1916, GenBank_ABC_transporter_related_protein_Clo1313_0378, GenBank_oligopeptide/dipeptide_ABC_transporter,_ATPase_subunit_Clo1313_0511, GenBank_ABC_transporter_related_protein_Clo1313_1689, GenBank_ABC__3_protein_Clo1313_1688, GenBank_ABC_transporter_related_protein_Clo1313_2472, GenBank_periplasmic_solute_binding_protein_Clo1313_1690, GenBank_ABC_transporter_related_protein_Clo1313_0833, GenBank_Cobalt_ATP__binding_cassette__like_protein_Clo1313_0476, GenBank_S__layer_domain__containing_protein_Clo1313_0084, GenBank_binding__protein__dependent_transport_systems_inner_membrane_component_Clo1313_1473, GenBank_binding__protein__dependent_transport_systems_inner_membrane_component_Clo1313_1474, GenBank_polar_amino_acid_ABC_transporter,_inner_membrane_subunit_Clo1313_0794, GenBank_polar_amino_acid_ABC_transporter,_inner_membrane_subunit_Clo1313_2953, GenBank_ABC_transporter_related_protein_Clo1313_0795, GenBank_ABC_transporter_related_protein_Clo1313_2954, GenBank_inner__membrane_translocator_Clo1313_0079, GenBank_inner__membrane_translocator_Clo1313_2347, GenBank_ABC_transporter_transmembrane_region_Clo1313_1824, GenBank_oligopeptide/dipeptide_ABC_transporter,_ATPase_subunit_Clo1313_0512, GenBank_phosphate_transporter_Clo1313_0551, GenBank_extracellular_solute__binding_protein_family_1_Clo1313_1167, GenBank_extracellular_solute__binding_protein_family_1_Clo1313_2628, GenBank_binding__protein__dependent_transport_systems_inner_membrane_component_Clo1313_1195, GenBank_binding__protein__dependent_transport_systems_inner_membrane_component_Clo1313_2784, GenBank_binding__protein__dependent_transport_systems_inner_membrane_component_Clo1313_2783, GenBank_ABC_transporter_related_protein_Clo1313_0078, GenBank_ABC_transporter_related_protein_Clo1313_1830, GenBank_ABC_transporter_related_protein_Clo1313_2345, GenBank_inner__membrane_translocator_Clo1313_2346, GenBank_cobalt_transport_protein_Clo1313_0488, GenBank_hypothetical_protein_Clo1313_0530, GenBank_methyl__accepting_chemotaxis_sensory_transducer_Clo1313_0707, GenBank_transcriptional_repressor,_CopY_family_Clo1313_2485, GenBank_ABC_transporter_related_protein_Clo1313_0487, GenBank_sodium/hydrogen_exchanger_Clo1313_0346

Subsystem: Transport